AGORA2 Escherichia coli DEC3A: Nucleotide interconversion
Organism: Escherichia coli DEC3A
85 reactions and 72 genes.

reaction | equation | compartment | EC | gene rule | PMID
2,3-Cyclic UMP 3-nucleotidohydrolase | 2,3-cyclic UMP(1-) + Water → 3-UMP(2-) + proton | cytosol | 3.1.4.16 | BD49_RS01815 | -
2,3-Cyclic CMP 3-nucleotidohydrolase | 2,3-Cyclic CMP + Water → 3-cmp + proton | cytosol | 3.1.4.16 | BD49_RS01815 | -
2,3-Cyclic AMP 3-nucleotidohydrolase | 2,3-Cyclic AMP + Water → 3-AMP(2-) + proton | cytosol | 3.1.4.16 | BD49_RS01815 | -
2,3-Cyclic GMP 3-nucleotidohydrolase | 2,3-Cyclic GMP + Water → 3-GMP + proton | cytosol | 3.1.4.16 | BD49_RS01815 | -
Adenylate Kinase | AMP + ATP ⇌ 2 ADP | cytosol | 2.7.4.3 | 868143.3.466_17.peg | -
adenylate kinase (Inorganic triphosphate) | AMP + triphosphate(5-) ⇌ ADP + Diphosphate | cytosol | 2.7.4.3 | WP_001220233.1 or BD49_RS22695 | -
Adentylate Kinase (GTP) | AMP + GTP ⇌ ADP + GDP | cytosol | 2.7.4.10, 2.7.4.4 | 868143.3.466_17.peg | -
Adenylate Cyclase | ATP → 3,5-cyclic AMP(1-) + Diphosphate | cytosol | 4.6.1.1 | (BD49_RS24235 or WP_000281680.1 or BD49_RS07395) or (BD49_RS07395 or WP_000281680.1 or BD49_RS24235) | -
3, 5-Cyclic-Nucleotide Phosphodiesterase | 3,5-cyclic AMP(1-) + Water → AMP + proton | cytosol | 3.1.4.17, 3.1.4.53 | BD49_RS07475 | -
ADPribose Diphosphatase | ADPribose + Water → AMP + 2 proton + alpha-D-Ribose 5-phosphate | cytosol | 3.6.1.13 | BD49_RS07465 or WP_000917117.1 | -
AMP nucleosidase | AMP + Water → Adenine + alpha-D-Ribose 5-phosphate | cytosol | 3.2.2.4 | BD49_RS12645 or WP_001060244.1 | -
adenine deaminase | Adenine + Water + proton → Hypoxanthine + Ammonium | cytosol | 3.5.4.2 | WP_001065705.1 or BD49_RS03960 | -
hypoxanthine dehydrogenase | Water + Hypoxanthine + Nicotinamide adenine dinucleotide → proton + Nicotinamide adenine dinucleotide - reduced + Xanthine | cytosol | 1.17.1.4 | BD49_RS23670 or BD49_RS08325 or BD49_RS08320 or BD49_RS08315 | -
Purine-Nucleoside Phosphorylase (Xanthosine) | hydrogenphosphate + xanthosine ⇌ alpha-D-Ribose 1-phosphate + Xanthine | cytosol | 2.4.2.-, 2.4.2.1 | BD49_RS01070 or WP_000224877.1 | -
Purine-Nucleoside Phosphorylase (Adenosine) | Adenosine + hydrogenphosphate ⇌ Adenine + alpha-D-Ribose 1-phosphate | cytosol | 2.4.2.1 | BD49_RS01070 or WP_000224877.1 | -
Ap4A hydrolase | P(1),P(4)-bis(5-adenosyl) tetraphosphate(4-) + Water → 2 ADP + 2 proton | cytosol | 3.6.1.41 | BD49_RS00740 | -
3, 5-Bisphosphate Nucleotidase | Water + adenosine 3,5-bismonophosphate(4-) → AMP + hydrogenphosphate | cytosol | 3.1.3.7, 3.1.3.97 | BD49_RS01810 | -
3,5-Cyclic-nucleotide 5-nucleotidohydrolase | 3,5-Cyclic nucleotide + Water ⇌ Nucleoside 5-phosphate | cytosol | - | BD49_RS07475 | -
ATPcytidine 5-Phosphotransferase | ATP + Cytidine → ADP + CMP + proton | cytosol | 2.7.1.213, 2.7.1.48 | BD49_RS12240 or WP_001295424.1 or (BD49_RS08675 or WP_000808389.1) | -
cytidine kinase (GTP) | Cytidine + GTP → CMP + GDP + proton | cytosol | 2.7.1.213, 2.7.1.48 | BD49_RS12240 or WP_001295424.1 or (WP_000808389.1 or BD49_RS08675) | -
Cytidylate Kinase (CMP) | ATP + CMP ⇌ ADP + CDP | cytosol | 2.7.4.14, 2.7.4.25 | BD49_RS19985 or WP_000125016.1 | -
adenylate kinase (CTP) | AMP + CTP ⇌ ADP + CDP | cytosol | - | 868143.3.466_17.peg | -
Nucleoside-Diphosphate Kinase (ATP:CDP) | ATP + CDP ⇌ ADP + CTP | cytosol | 2.7.4.6 | BD49_RS09820 or WP_000963837.1 | -
dCTP deaminase | CTP + Water + proton → Ammonium + UTP | cytosol | 3.5.4.13 | WP_001234777.1 or BD49_RS12245 | -
CTP Synthase (NH3) | ATP + Ammonium + UTP → ADP + CTP + 2 proton + hydrogenphosphate | cytosol | 6.3.4.2 | BD49_RS08790 or (WP_000207678.1 or BD49_RS06805) | -
ribonucleoside-triphosphate reductase (CTP) | CTP + Reduced thioredoxin → dCTP + Water + Oxidized thioredoxin | cytosol | 1.17.4.2 | BD49_RS01695 | -
adenylate kinase (dCTP) | AMP + dCTP ⇌ ADP + dCDP | cytosol | - | 868143.3.466_17.peg | -
Cytidylate Kinase (dCMP) | ATP + dCMP ⇌ ADP + dCDP | cytosol | 2.7.4.13, 2.7.4.14, 2.7.4.25 | WP_000125016.1 or BD49_RS19985 | -
Nucleoside-Diphosphate Kinase (ATP:dCDP) | ATP + dCDP ⇌ ADP + dCTP | cytosol | 2.7.4.6 | BD49_RS09820 or WP_000963837.1 | -
dCTP deaminase | dCTP + Water + proton → dUTP + Ammonium | cytosol | 3.5.4.13 | WP_001234777.1 or BD49_RS12245 | -
adenylate kinase (dUTP) | AMP + dUTP ⇌ ADP + dUDP | cytosol | - | 868143.3.466_17.peg | -
Nucleoside-Diphosphate Kinase (ATP:dUDP) | ATP + dUDP ⇌ ADP + dUTP | cytosol | 2.7.4.6 | BD49_RS09820 or WP_000963837.1 | -
ATP:dUMP Phosphotransferase | ATP + dUMP ⇌ ADP + dUDP | cytosol | 3.2.1.18 | BD49_RS02415 or WP_001301691.1 or BD49_RS04225 | -
UTPcytidine 5-phosphotransferase | Cytidine + UTP → CMP + proton + UDP | cytosol | 2.7.1.48 | BD49_RS12240 or WP_001295424.1 or (WP_000808389.1 or BD49_RS08675) | -
Nucleoside-Diphosphate Kinase (ATP:UDP) | ATP + UDP ⇌ ADP + UTP | cytosol | 2.7.4.6 | 868143.3.3360_16.peg | -
ribonucleoside-triphosphate reductase (UTP) | Reduced thioredoxin + UTP → dUTP + Water + Oxidized thioredoxin | cytosol | 1.17.4.2 | BD49_RS01695 | -
Uridine triphosphate:AMP phosphotransferase | AMP + UTP ⇌ ADP + UDP | cytosol | 2.7.4.10 | 868143.3.466_17.peg | -
Ribonucleoside-Diphosphate Reductase (CDP) | CDP + Reduced thioredoxin → dCDP + Water + Oxidized thioredoxin | cytosol | 1.17.4.1 | BD49_RS11150 or (BD49_RS09320 and BD49_RS09310 and BD49_RS09315) or BD49_RS11155 | -
Deoxyguanylate Kinase (dGMP:ATP) | ATP + dGMP ⇌ ADP + dGDP | cytosol | 2.7.4.12, 2.7.4.13, 2.7.4.8 | (BD49_RS04225 or WP_001301691.1 or BD49_RS02415) or (BD49_RS02415 or WP_001301691.1 or BD49_RS04225) | -
adenylate kinase (dGTP) | AMP + dGTP ⇌ ADP + dGDP | cytosol | - | 868143.3.466_17.peg | -
Nucleoside-Diphosphate Kinase (ATP:dGDP) | ATP + dGDP ⇌ ADP + dGTP | cytosol | 2.7.4.6 | BD49_RS09820 or WP_000963837.1 | -
Deoxyuridine Kinase (ATP:Deoxyuridine) | ATP + Deoxyuridine → ADP + dUMP + proton | cytosol | 2.7.1.145, 2.7.1.21 | (WP_000068079.1 or BD49_RS16965) or WP_001173673.1 | -
Thymidylate Synthase | dUMP + 5,10-Methylenetetrahydrofolate → 7,8-Dihydrofolate + dTMP | cytosol | 2.1.1.45 | 868143.3.3642_20.peg | -
DTMP Kinase | ATP + dTMP → ADP + dTDP | cytosol | 2.7.4.12, 2.7.4.13, 2.7.4.9 | WP_001256997.1 or BD49_RS18245 | -
adenylate kinase (dTTP) | AMP + dTTP ⇌ ADP + dTDP | cytosol | - | 868143.3.466_17.peg | -
Nucleoside-Diphosphate Kinase (ATP:dTDP) | ATP + dTDP ⇌ ADP + dTTP | cytosol | 2.7.4.6 | BD49_RS09820 or WP_000963837.1 | -
Deoxyuridine Phosphorylase | Deoxyuridine + hydrogenphosphate ⇌ 2-Deoxy-D-ribose 1-phosphate + uracil | cytosol | 2.4.2.1, 2.4.2.2, 2.4.2.3, 2.4.2.4 | BD49_RS01070 or WP_000224877.1 | -
guanosine-5-triphosphate,3-diphosphate diphosphatase | Guanosine 3-diphosphate 5-triphosphate + Water → proton + hydrogenphosphate + Guanosine 3,5-bis(diphosphate) | cytosol | 3.6.1.40 | BD49_RS24385 or WP_001295254.1 | -
guanosine-3,5-bis(diphosphate) 3-diphosphatase | Water + Guanosine 3,5-bis(diphosphate) → GDP + Diphosphate | cytosol | 3.1.7.2 | BD49_RS08770 or BD49_RS04215 | -
Inosine hydrolase | Water + Inosine → Hypoxanthine + D-ribose | cytosol | 3.2.2.8 | BD49_RS11465 or BD49_RS00850 | -
Nucleoside-Diphosphate Kinase (ATP:GDP) | ATP + GDP ⇌ ADP + GTP | cytosol | 2.7.4.6 | BD49_RS09820 or WP_000963837.1 | -
Nucleoside-Diphosphate Kinase (ATP:DIDP) | ATP + dIDP ⇌ ADP + dITP(4-) | cytosol | 2.7.4.6 | WP_000963837.1 | -
ATP:nucleoside-phosphate phosphotransferase | ATP + Nucleoside phosphate ⇌ ADP + Nucleoside diphosphate | cytosol | - | BD49_RS04225 or WP_001301691.1 or BD49_RS02415 | -
5-Nucleotidase (dAMP) | dAMP(2-) + Water → 2-deoxyadenosine + hydrogenphosphate | cytosol | 3.1.3.5, 3.1.3.89 | BD49_RS22665 | -
Deoxyadenosine Deaminase | 2-deoxyadenosine + Water + proton → Deoxyinosine + Ammonium | cytosol | 3.5.4.4 | BD49_RS15030 or WP_000567512.1 | -
5-Nucleotidase (AMP) | AMP + Water → Adenosine + hydrogenphosphate | cytosol | 3.1.3.5 | BD49_RS22665 | -
Adenosine Kinase | Adenosine + ATP → ADP + AMP + proton | cytosol | 2.7.1.20, 2.7.1.74 | BD49_RS00490 or WP_001269520.1 | -
5-Nucleotidase (dGMP) | dGMP + Water → Deoxyguanosine + hydrogenphosphate | cytosol | 3.1.3.5, 3.1.3.89 | BD49_RS22665 | -
3, 5-Cyclic-Nucleotide Phosphodiesterase | 3,5-cyclic GMP(1-) + Water → GMP + proton | cytosol | 3.1.4.17, 3.1.4.35 | BD49_RS07475 | -
Guanylate Kinase (GMP:ATP) | ATP + GMP ⇌ ADP + GDP | cytosol | 2.7.4.8 | (BD49_RS02415 or BD49_RS04225 or WP_001301691.1) or (WP_001301691.1 or BD49_RS04225 or BD49_RS02415) | -
guanylate kinase (GMPdATP) | dATP + GMP ⇌ dADP + GDP | cytosol | 2.7.4.8 | BD49_RS04225 or WP_001301691.1 or BD49_RS02415 | -
adenylate kinase (dATP) | AMP + dATP ⇌ ADP + dADP | cytosol | - | 868143.3.466_17.peg | -
Nucleoside-Diphosphate Kinase (ATP:dADP) | ATP + dADP ⇌ ADP + dATP | cytosol | 2.7.4.6 | BD49_RS09820 or WP_000963837.1 | -
ATP:AMP Phosphotransferase Ec:2.7.4.11 | ATP + dAMP(2-) ⇌ ADP + dADP | cytosol | 2.7.4.11 | WP_001220233.1 or BD49_RS22695 | -
GMP Reductase | GMP + 2 proton + Nicotinamide adenine dinucleotide phosphate - reduced → IMP + Nicotinamide adenine dinucleotide phosphate + Ammonium | cytosol | 1.7.1.7 | 868143.3.5399.peg | -
Adenylosuccinate Synthase | L-aspartate + GTP + IMP → N6-(1,2-Dicarboxyethyl)-AMP + GDP + 2 proton + hydrogenphosphate | cytosol | 6.3.4.4 | 868143.3.5074.peg or 868143.3.5075.peg | -
IMP Dehydrogenase | Water + IMP + Nicotinamide adenine dinucleotide → proton + Nicotinamide adenine dinucleotide - reduced + Xanthosine 5-phosphate | cytosol | 1.1.1.205 | 868143.3.3349_19.peg | -
GMP Synthase | ATP + L-glutamine + Water + Xanthosine 5-phosphate → AMP + L-glutamate + GMP + 2 proton + Diphosphate | cytosol | 6.3.5.2 | 868143.3.3350_17.peg | -
5-Nucleotidase (GMP) | GMP + Water → Guanosine + hydrogenphosphate | cytosol | 3.1.3.5 | BD49_RS22665 | -
Guanosine ribohydrolase | Guanosine + Water → Guanine + D-ribose | cytosol | 3.2.2.1 | BD49_RS11465 or BD49_RS00850 | -
guanosine kinase | ATP + Guanosine → ADP + GMP + proton | cytosol | 2.7.1.73 | BD49_RS22680 | -
Guanosine Aminohydrolase | Guanosine + Water + proton ⇌ Ammonium + xanthosine | cytosol | 3.5.4.15 | BD49_RS12425 | -
Xanthosine hydrolase | Water + xanthosine → D-ribose + Xanthine | cytosol | 3.2.2.8 | BD49_RS00850 or BD49_RS11465 | -
5-Nucleotidase (XMP) | Water + Xanthosine 5-phosphate → hydrogenphosphate + xanthosine | cytosol | 3.1.3.5 | BD49_RS22665 | -
Ribonucleoside-Diphosphate Reductase (ADP) | ADP + Reduced thioredoxin → dADP + Water + Oxidized thioredoxin | cytosol | 1.17.4.1 | BD49_RS11150 or (BD49_RS09315 and BD49_RS09310 and BD49_RS09320) or BD49_RS11155 | -
Ribonucleoside-Diphosphate Reductase (GDP) | GDP + Reduced thioredoxin → dGDP + Water + Oxidized thioredoxin | cytosol | 1.17.4.1 | BD49_RS11150 or (BD49_RS09315 and BD49_RS09310 and BD49_RS09320) or BD49_RS11155 | -
Ribonucleoside-Diphosphate Reductase (UDP) | Reduced thioredoxin + UDP → dUDP + Water + Oxidized thioredoxin | cytosol | 1.17.4.1 | BD49_RS11150 or (BD49_RS09320 and BD49_RS09310 and BD49_RS09315) or BD49_RS11155 | -
ribonucleoside-triphosphate reductase (ATP) | ATP + Reduced thioredoxin → dATP + Water + Oxidized thioredoxin | cytosol | 1.17.4.2 | BD49_RS01695 | -
ribonucleoside-triphosphate reductase (GTP) | GTP + Reduced thioredoxin → dGTP + Water + Oxidized thioredoxin | cytosol | 1.17.4.2 | BD49_RS01695 | -
Sulfate Adenylyltransferase | ATP + proton + sulfate → 5-adenylyl sulfate(2-) + Diphosphate | cytosol | 2.7.7.4 | 868143.3.3553_9.peg or 868143.3.3554_10.peg | -
Adenylyl-Sulfate Kinase | 5-adenylyl sulfate(2-) + ATP → ADP + proton + Phosphoadenosine phosphosulfate | cytosol | 2.7.1.25 | 868143.3.3552.peg | -
Thymidine Kinase (ATP:Thymidine) | ATP + Thymidine → ADP + dTMP + proton | cytosol | 2.7.1.145, 2.7.1.21 | (BD49_RS16965 or WP_000068079.1) or WP_001173673.1 | -
UMP Kinase | ATP + UMP ⇌ ADP + UDP | cytosol | 2.7.4.14, 2.7.4.22, 2.7.4.4 | (WP_001220233.1 or BD49_RS22695) or (BD49_RS02415 or BD49_RS04225 or WP_001301691.1) | -
ITPcytidine 5-phosphotransferase | Cytidine + ITP(3-) → CMP + proton + IDP(3-) | cytosol | 2.7.4.14 | (BD49_RS19985 or WP_000125016.1) or (BD49_RS08675 or WP_000808389.1) | -
Nucleoside-Diphosphate Kinase (ATP:IDP) | ATP + IDP(3-) ⇌ ADP + ITP(3-) | cytosol | 2.7.4.6 | BD49_RS09820 or WP_000963837.1 | -

Genes: BD49_RS01815, WP_001065705.1, BD49_RS03960, 868143.3.466_17.peg, WP_001220233.1, BD49_RS22695, BD49_RS24235, WP_000281680.1, BD49_RS07395, BD49_RS00490, WP_001269520.1, BD49_RS07465, WP_000917117.1, 868143.3.3552.peg, 868143.3.5074.peg, 868143.3.5075.peg, BD49_RS12645, WP_001060244.1, BD49_RS00740, BD49_RS01810, BD49_RS07475, BD49_RS08790, WP_000207678.1, BD49_RS06805, BD49_RS12240, WP_001295424.1, BD49_RS08675, WP_000808389.1, BD49_RS19985, WP_000125016.1, BD49_RS15030, WP_000567512.1, WP_001234777.1, BD49_RS12245, BD49_RS04225, WP_001301691.1, BD49_RS02415, WP_001256997.1, BD49_RS18245, WP_000068079.1, BD49_RS16965, WP_001173673.1, BD49_RS01070, WP_000224877.1, 868143.3.5399.peg, 868143.3.3350_17.peg, BD49_RS11465, BD49_RS00850, BD49_RS22680, BD49_RS24385, WP_001295254.1, BD49_RS23670, BD49_RS08325, BD49_RS08320, BD49_RS08315, 868143.3.3349_19.peg, BD49_RS09820, WP_000963837.1, 868143.3.3360_16.peg, BD49_RS22665, BD49_RS08770, BD49_RS04215, BD49_RS11150, BD49_RS09315, BD49_RS09310, BD49_RS09320, BD49_RS11155, BD49_RS01695, 868143.3.3553_9.peg, 868143.3.3554_10.peg, 868143.3.3642_20.peg, BD49_RS12425